Alternate Carbon Metabolism in Tolumonas auensis DSM 9187
Subsystem of KBase model GCF_000023065.1, a genome-scale metabolic model of Tolumonas auensis DSM 9187. It holds 8 reactions and 12 genes.
The model file names no subsystems; reactions are grouped by the subsystem or pathway that their identifiers have in BiGG, VMH, KEGG or MetaCyc, so a group may be only a fragment of its pathway.

- H2O + LACT <-> D-Glucose + Galactose in the cytosol. Lactose galactohydrolase (EC 3.2.1.108, 3.2.1.23), encoded by TOLA_RS14930. KEGG R06114.
- Maltose + Maltohexaose <-> D-Glucose + Maltoheptaose in the cytosol. Amylomaltase (maltohexaose) (EC 2.4.1.25), encoded by TOLA_RS00245 and TOLA_RS13725.
- Phosphate + Maltoheptaose <-> Glucose-1-phosphate + Maltohexaose in the cytosol. Maltodextrin phosphorylase (maltoheptaose), encoded by TOLA_RS00250.
- Phosphate + Maltopentaose <-> Glucose-1-phosphate + Maltotetraose in the cytosol. Maltodextrin phosphorylase (maltopentaose), encoded by TOLA_RS00250.
- Phosphate + Maltohexaose <-> Glucose-1-phosphate + Maltopentaose in the cytosol. Maltodextrin phosphorylase (maltohexaose), encoded by TOLA_RS00250.
- Acetyl-CoA + Maltose -> CoA + Acetyl-maltose in the cytosol. Acetyl-CoA:maltose O-acetyltransferase (EC 2.3.1.79), encoded by TOLA_RS07520. KEGG R06251.
- NAD + D-mannitol-1-phosphate <-> NADH + H+ + D-fructose-6-phosphate in the cytosol. D-Mannitol-1-phosphate:NAD+ 5-oxidoreductase (EC 1.1.1.17), encoded by TOLA_RS01495. KEGG R00758.
- H2O + Arbutin-6P <-> D-glucose-6-phosphate + Quinol in the cytosol. Arbutin 6-phosphate glucohydrolase (EC 3.2.1.86), encoded by TOLA_RS05600 and TOLA_RS15320 and TOLA_RS15935 and TOLA_RS15915 and TOLA_RS05080 and TOLA_RS07555.

Genes: TOLA_RS14930, TOLA_RS00250, TOLA_RS07520, TOLA_RS01495, TOLA_RS05600, TOLA_RS15320, TOLA_RS15935, TOLA_RS15915, TOLA_RS05080, TOLA_RS07555, TOLA_RS00245, TOLA_RS13725